# Metabolic pathways - Clostridium innocuum (part 2 of 5)
KEGG pathway ciu01100
Organism: Clostridium innocuum (Prokaryotes > Bacteria > Clostridia > Clostridium)
Projected from a reference pathway through KEGG orthologs, so not all of it need apply to this organism.

Ascorbate degradation, ascorbate => D-xylulose-5P (module M00550, complete in this genome)
1) Ascorbate <=> L-Ascorbate 6-phosphate. Protein N(pi)-phospho-L-histidine + Ascorbate <=> Protein histidine + L-Ascorbate 6-phosphate (R07671, EC 2.7.1.194). Catalysed by ascorbate PTS system EIIA or EIIAB component: G4D55_01445, G4D55_02615, G4D55_03505, G4D55_15745, G4D55_19980; ascorbate PTS system EIIB component: G4D55_01455, G4D55_02625, G4D55_03510, G4D55_19975; ascorbate PTS system EIIC component: G4D55_01450, G4D55_02620, G4D55_03515, G4D55_19970.
2) L-Ascorbate 6-phosphate <=> 3-Dehydro-L-gulonate 6-phosphate. L-Ascorbate 6-phosphate + H2O <=> 3-Dehydro-L-gulonate 6-phosphate (R07677, EC 3.1.1.-). Catalysed by L-ascorbate 6-phosphate lactonase: ulaG (G4D55_02610).
3) 3-Dehydro-L-gulonate 6-phosphate <=> L-Xylulose 5-phosphate. 3-Dehydro-L-gulonate 6-phosphate + H+ <=> L-Xylulose 5-phosphate + CO2 (R07125, EC 4.1.1.85). Catalysed by 3-dehydro-L-gulonate-6-phosphate decarboxylase: G4D55_01000.
4) L-Xylulose 5-phosphate <=> L-Ribulose 5-phosphate. L-Ribulose 5-phosphate <=> L-Xylulose 5-phosphate (R03244, EC 5.1.3.22). Catalysed by L-ribulose-5-phosphate 3-epimerase: G4D55_02640.
5) L-Ribulose 5-phosphate <=> D-Xylulose 5-phosphate (R05850, EC 5.1.3.4). Catalysed by L-ribulose-5-phosphate 4-epimerase: G4D55_01320, G4D55_01735, araD (G4D55_02635), G4D55_04925.

Adenine ribonucleotide biosynthesis, IMP => ADP,ATP (module M00049, complete in this genome)
1) IMP <=> N6-(1,2-Dicarboxyethyl)-AMP. GTP + IMP + L-Aspartate <=> GDP + Orthophosphate + N6-(1,2-Dicarboxyethyl)-AMP (R01135, EC 6.3.4.4). Catalysed by adenylosuccinate synthase: G4D55_10775.
2) N6-(1,2-Dicarboxyethyl)-AMP <=> AMP. N6-(1,2-Dicarboxyethyl)-AMP <=> Fumarate + AMP (R01083, EC 4.3.2.2). Catalysed by adenylosuccinate lyase: G4D55_10795.
3) AMP <=> ADP. ATP + AMP <=> 2 ADP (R00127, EC 2.7.4.3). Catalysed by adenylate kinase: G4D55_03840.
4) ADP <=> ATP. ATP + NDP <=> ADP + Nucleoside triphosphate (R00331, EC 2.7.4.6). Catalysed by nucleoside-diphosphate kinase: G4D55_15780.

C1-unit interconversion, prokaryotes (module M00140, complete in this genome)
1) Tetrahydrofolate <=> 5,10-Methylenetetrahydrofolate. 5,10-Methylenetetrahydrofolate + Glycine + H2O <=> Tetrahydrofolate + L-Serine (R00945, EC 2.1.2.1). Catalysed by glycine hydroxymethyltransferase: G4D55_01140.
2) 5,10-Methylenetetrahydrofolate <=> 5,10-Methenyltetrahydrofolate. 5,10-Methylenetetrahydrofolate + NADP+ <=> 5,10-Methenyltetrahydrofolate + NADPH (R01220, EC 1.5.1.5). Catalysed by methylenetetrahydrofolate dehydrogenase (NADP+) / methenyltetrahydrofolate cyclohydrolase: folD (G4D55_01330).
3) 5,10-Methenyltetrahydrofolate <=> 10-Formyltetrahydrofolate. 5,10-Methenyltetrahydrofolate + H2O <=> 10-Formyltetrahydrofolate + H+ (R01655, EC 3.5.4.9). Catalysed by methylenetetrahydrofolate dehydrogenase (NADP+) / methenyltetrahydrofolate cyclohydrolase: folD.
4) 10-Formyltetrahydrofolate <=> Tetrahydrofolate. Tetrahydrofolate + Formate + ATP <=> ADP + Orthophosphate + 10-Formyltetrahydrofolate (R00943, EC 6.3.4.3). Catalysed by formate--tetrahydrofolate ligase: G4D55_19740.

Formaldehyde assimilation, ribulose monophosphate pathway (module M00345, complete in this genome)
1) D-Ribulose 5-phosphate + Formaldehyde <=> D-arabino-Hex-3-ulose 6-phosphate (R05338, EC 4.1.2.43). Catalysed by 3-hexulose-6-phosphate synthase: hxlA (G4D55_04125), hxlA (G4D55_16760), G4D55_20095.
2) D-arabino-Hex-3-ulose 6-phosphate <=> D-Fructose 6-phosphate (R05339, EC 5.3.1.27). Catalysed by 6-phospho-3-hexuloisomerase: hxlB (G4D55_16755), hxlB (G4D55_20090), hxlB (G4D55_20120).
3) D-Fructose 6-phosphate <=> D-Fructose 1,6-bisphosphate. Reaction R00756 (pfkA, G4D55_05405), as in step 3 of module M00001.
4) D-Fructose 1,6-bisphosphate <=> D-Glyceraldehyde 3-phosphate. Reaction R01068 (G4D55_12005, fba, G4D55_03110, G4D55_03470, G4D55_03525, G4D55_04135, G4D55_08500, G4D55_14800, G4D55_15930, G4D55_19690, G4D55_20315, G4D55_20320, G4D55_20485, G4D55_20635), as in step 4 of module M00001.

Leucine biosynthesis, 2-oxoisovalerate => 2-oxoisocaproate (module M00432, complete in this genome)
1) 3-Methyl-2-oxobutanoic acid + Acetyl-CoA <=> alpha-Isopropylmalate. alpha-Isopropylmalate + CoA <=> Acetyl-CoA + 3-Methyl-2-oxobutanoic acid + H2O (R01213, EC 2.3.3.13). Catalysed by 2-isopropylmalate synthase: leuA (G4D55_12625).
2) alpha-Isopropylmalate => (2R,3S)-3-Isopropylmalate. alpha-Isopropylmalate <=> 2-Isopropylmaleate + H2O (R03968, EC 4.2.1.33). Catalysed by 3-isopropylmalate/(R)-2-methylmalate dehydratase large subunit: leuC (G4D55_12620); 3-isopropylmalate/(R)-2-methylmalate dehydratase small subunit: leuD (G4D55_12615). Then: (2R,3S)-3-Isopropylmalate <=> 2-Isopropylmaleate + H2O (R04001, EC 4.2.1.33). Catalysed by 3-isopropylmalate/(R)-2-methylmalate dehydratase large subunit: leuC; 3-isopropylmalate/(R)-2-methylmalate dehydratase small subunit: leuD.
3) (2R,3S)-3-Isopropylmalate <=> 4-Methyl-2-oxopentanoate. (2R,3S)-3-Isopropylmalate + NAD+ <=> (2S)-2-Isopropyl-3-oxosuccinate + NADH + H+ (R04426, EC 1.1.1.85). Catalysed by 3-isopropylmalate dehydrogenase: leuB (G4D55_12610). Then: 4-Methyl-2-oxopentanoate + CO2 <=> (2S)-2-Isopropyl-3-oxosuccinate (R01652). Non-enzymatic.

Fatty acid biosynthesis, initiation (module M00082, complete in this genome)
1) Acetyl-CoA <=> Malonyl-CoA. ATP + Acetyl-CoA + HCO3- <=> ADP + Orthophosphate + Malonyl-CoA (R00742, EC 6.4.1.2). Catalysed by acetyl-CoA carboxylase, biotin carboxylase subunit: accC (G4D55_14300); acetyl-CoA carboxylase carboxyl transferase subunit alpha: G4D55_14290; acetyl-CoA carboxylase carboxyl transferase subunit beta: G4D55_14295; acetyl-CoA carboxylase biotin carboxyl carrier protein: accB (G4D55_14305).
2) Malonyl-CoA <=> Malonyl-[acyl-carrier protein]. Malonyl-CoA + Acyl-carrier protein <=> CoA + Malonyl-[acyl-carrier protein] (R01626, EC 2.3.1.39). Catalysed by [acyl-carrier-protein] S-malonyltransferase: fabD (G4D55_14270).
3) From the substrate of step 1: Acetyl-CoA <=> Acetyl-[acyl-carrier protein]. Reaction R01624. No gene is listed for this step.
4) Acetyl-[acyl-carrier protein] + Malonyl-[acyl-carrier protein] <=> Acetoacetyl-[acp]. Reaction R04355 (fabF), as in step 1 of module M00083.
  Alternative to steps 3-4: Acetyl-CoA + Malonyl-[acyl-carrier protein] <=> Acetoacetyl-[acp]. Acetyl-CoA + Malonyl-[acyl-carrier protein] <=> Acetoacetyl-[acp] + CoA + CO2 (R10707, EC 2.3.1.180). Catalysed by 3-oxoacyl-[acyl-carrier-protein] synthase III: G4D55_14285.

Thiamine salvage pathway, HMP/HET => TMP (module M00899, complete in this genome)
1) 5-(2-Hydroxyethyl)-4-methylthiazole <=> 4-Methyl-5-(2-phosphooxyethyl)thiazole. ATP + 5-(2-Hydroxyethyl)-4-methylthiazole <=> ADP + 4-Methyl-5-(2-phosphooxyethyl)thiazole (R04448, EC 2.7.1.50). Catalysed by hydroxyethylthiazole kinase: thiM (G4D55_00450).
2) New starting compound: 4-Amino-5-hydroxymethyl-2-methylpyrimidine <=> 4-Amino-2-methyl-5-(phosphooxymethyl)pyrimidine. ATP + 4-Amino-5-hydroxymethyl-2-methylpyrimidine <=> ADP + 4-Amino-2-methyl-5-(phosphooxymethyl)pyrimidine (R03471, EC 2.7.1.49). Catalysed by hydroxymethylpyrimidine/phosphomethylpyrimidine kinase: thiD (G4D55_04270).
3) 4-Amino-2-methyl-5-(phosphooxymethyl)pyrimidine <=> 4-Amino-5-hydroxymethyl-2-methylpyrimidine diphosphate. ATP + 4-Amino-2-methyl-5-(phosphooxymethyl)pyrimidine <=> ADP + 4-Amino-5-hydroxymethyl-2-methylpyrimidine diphosphate (R04509, EC 2.7.4.7). Catalysed by hydroxymethylpyrimidine/phosphomethylpyrimidine kinase: thiD.
4) 4-Amino-5-hydroxymethyl-2-methylpyrimidine diphosphate + 4-Methyl-5-(2-phosphooxyethyl)thiazole <=> Thiamin monophosphate. 4-Amino-5-hydroxymethyl-2-methylpyrimidine diphosphate + 4-Methyl-5-(2-phosphooxyethyl)thiazole <=> Diphosphate + Thiamin monophosphate (R03223, EC 2.5.1.3). Catalysed by thiamine-phosphate pyrophosphorylase: thiE (G4D55_00455).

Proline biosynthesis, glutamate => proline (module M00015, complete in this genome)
1) L-Glutamate <=> L-Glutamyl 5-phosphate. ATP + L-Glutamate <=> ADP + L-Glutamyl 5-phosphate (R00239, EC 2.7.2.11). Catalysed by glutamate 5-kinase: proB (G4D55_13925).
2) L-Glutamyl 5-phosphate <=> L-Glutamate 5-semialdehyde. L-Glutamate 5-semialdehyde + Orthophosphate + NADP+ <=> L-Glutamyl 5-phosphate + NADPH + H+ (R03313, EC 1.2.1.41). Catalysed by glutamate-5-semialdehyde dehydrogenase: G4D55_13930.
3) L-Glutamate 5-semialdehyde <=> (S)-1-Pyrroline-5-carboxylate. L-Glutamate 5-semialdehyde <=> (S)-1-Pyrroline-5-carboxylate + H2O (R03314). Non-enzymatic.
4) (S)-1-Pyrroline-5-carboxylate <=> L-Proline. L-Proline + NADP+ <=> (S)-1-Pyrroline-5-carboxylate + NADPH + H+ (R01251, EC 1.5.1.2). Catalysed by pyrroline-5-carboxylate reductase: proC (G4D55_13885), proC (G4D55_15290).

Arginine biosynthesis, ornithine => arginine (module M00844, complete in this genome)
1) Carbamoyl phosphate + L-Ornithine <=> L-Citrulline. Carbamoyl phosphate + L-Ornithine <=> Orthophosphate + L-Citrulline (R01398, EC 2.1.3.3). Catalysed by ornithine carbamoyltransferase: argF (G4D55_11740).
2) L-Citrulline + L-Aspartate <=> N-(L-Arginino)succinate. ATP + L-Citrulline + L-Aspartate <=> AMP + Diphosphate + N-(L-Arginino)succinate (R01954, EC 6.3.4.5). Catalysed by argininosuccinate synthase: G4D55_11770.
3) N-(L-Arginino)succinate <=> L-Arginine + Fumarate. N-(L-Arginino)succinate <=> Fumarate + L-Arginine (R01086, EC 4.3.2.1). Catalysed by argininosuccinate lyase: argH (G4D55_11765).

Glycogen biosynthesis, glucose-1P => glycogen/starch (module M00854, complete in this genome)
1) D-Glucose 1-phosphate <=> UDP-glucose. Reaction R00289. No gene is listed for this step.
2) UDP-glucose <=> Amylose. Reaction R00292. No gene is listed for this step.
3) From the substrate of step 1: D-Glucose 1-phosphate <=> ADP-glucose. ATP + D-Glucose 1-phosphate <=> Diphosphate + ADP-glucose (R00948, EC 2.7.7.27). Catalysed by glucose-1-phosphate adenylyltransferase: G4D55_02985, glgD (G4D55_02990).
4) ADP-glucose <=> Amylose. ADP-glucose + Amylose <=> ADP + Amylose (R02421, EC 2.4.1.21). Catalysed by starch synthase: glgA (G4D55_02995).
5) Amylose <=> Starch (R02110, EC 2.4.1.18). Catalysed by 1,4-alpha-glucan branching enzyme: glgB (G4D55_18465).

Cysteine biosynthesis, serine => cysteine (module M00021, complete in this genome)
1) L-Serine <=> O-Acetyl-L-serine. L-Serine + Acetyl-CoA <=> O-Acetyl-L-serine + CoA (R00586, EC 2.3.1.30). Catalysed by serine O-acetyltransferase: cysE (G4D55_12480).
2) O-Acetyl-L-serine + Hydrogen sulfide <=> L-Cysteine. O-Acetyl-L-serine + Hydrogen sulfide <=> L-Cysteine + Acetate (R00897, EC 2.5.1.47). Catalysed by cysteine synthase: G4D55_12485, cysK (G4D55_15975).

Phosphate acetyltransferase-acetate kinase pathway, acetyl-CoA => acetate (module M00579, complete in this genome)
1) Acetyl-CoA <=> Acetyl phosphate. Acetyl-CoA + Orthophosphate <=> CoA + Acetyl phosphate (R00230, EC 2.3.1.8). Catalysed by phosphate acetyltransferase: pta (G4D55_02305), G4D55_11990, pta (G4D55_17635).
2) Acetyl phosphate <=> Acetate. ATP + Acetate <=> ADP + Acetyl phosphate (R00315, EC 2.7.2.1). Catalysed by acetate kinase: G4D55_11530.

Glycogen degradation, glycogen => glucose-6P (module M00855, complete in this genome)
1) Starch <=> D-Glucose 1-phosphate. Starch + Orthophosphate <=> Amylose + D-Glucose 1-phosphate (R02111, EC 2.4.1.1). Catalysed by glycogen phosphorylase: G4D55_07085, G4D55_18385; 4-alpha-glucanotransferase: malQ (G4D55_07090); pullulanase: pulA (G4D55_18375).
2) D-Glucose 1-phosphate <=> D-Glucose 6-phosphate (R08639, EC 5.4.2.2). Catalysed by phosphoglucomutase: G4D55_18470.

UDP-Galf biosynthesis, UDP-Glc => UDP-Galf (module M01004, complete in this genome)
1) UDP-glucose <=> UDP-alpha-D-galactose (R00291, EC 5.1.3.2). Catalysed by UDP-glucose 4-epimerase: galE (G4D55_18650), G4D55_18785.
2) UDP-alpha-D-galactose <=> UDP-alpha-D-galactofuranose (R00505, EC 5.4.99.9). Catalysed by UDP-galactopyranose mutase: glf (G4D55_18830).

De novo purine biosynthesis, PRPP + glutamine => IMP (module M00048, partly present)
1) 5-Phospho-alpha-D-ribose 1-diphosphate + L-Glutamine <=> 5-Phosphoribosylamine. 5-Phosphoribosylamine + Diphosphate + L-Glutamate <=> L-Glutamine + 5-Phospho-alpha-D-ribose 1-diphosphate + H2O (R01072, EC 2.4.2.14). Catalysed by amidophosphoribosyltransferase: G4D55_06220, G4D55_09840.
2) 5-Phosphoribosylamine <=> 5'-Phosphoribosylglycinamide. ATP + 5-Phosphoribosylamine + Glycine <=> ADP + Orthophosphate + 5'-Phosphoribosylglycinamide (R04144, EC 6.3.4.13). Catalysed by phosphoribosylamine---glycine ligase: purD (G4D55_19745).
3) 5'-Phosphoribosylglycinamide <=> 5'-Phosphoribosyl-N-formylglycinamide. 10-Formyltetrahydrofolate + 5'-Phosphoribosylglycinamide <=> Tetrahydrofolate + 5'-Phosphoribosyl-N-formylglycinamide (R04325, EC 2.1.2.2). Catalysed by phosphoribosylglycinamide formyltransferase 1: purN (G4D55_00400).
4) 5'-Phosphoribosyl-N-formylglycinamide <=> 2-(Formamido)-N1-(5'-phosphoribosyl)acetamidine. ATP + 5'-Phosphoribosyl-N-formylglycinamide + L-Glutamine + H2O <=> ADP + Orthophosphate + 2-(Formamido)-N1-(5'-phosphoribosyl)acetamidine + L-Glutamate (R04463, EC 6.3.5.3). Catalysed by phosphoribosylformylglycinamidine synthase: G4D55_00385.
5) 2-(Formamido)-N1-(5'-phosphoribosyl)acetamidine <=> Aminoimidazole ribotide. ATP + 2-(Formamido)-N1-(5'-phosphoribosyl)acetamidine <=> ADP + Orthophosphate + Aminoimidazole ribotide (R04208, EC 6.3.3.1). Catalysed by phosphoribosylformylglycinamidine cyclo-ligase: G4D55_00395.
6) Aminoimidazole ribotide <=> 5-Carboxyamino-1-(5-phospho-D-ribosyl)imidazole. Reaction R07404. No gene is listed for this step.
7) 5-Carboxyamino-1-(5-phospho-D-ribosyl)imidazole <=> 1-(5-Phospho-D-ribosyl)-5-amino-4-imidazolecarboxylate (R07405, EC 5.4.99.18). Catalysed by 5-(carboxyamino)imidazole ribonucleotide mutase: purE (G4D55_00380).
8) 1-(5-Phospho-D-ribosyl)-5-amino-4-imidazolecarboxylate <=> 1-(5'-Phosphoribosyl)-5-amino-4-(N-succinocarboxamide)-imidazole. ATP + 1-(5-Phospho-D-ribosyl)-5-amino-4-imidazolecarboxylate + L-Aspartate <=> ADP + Orthophosphate + 1-(5'-Phosphoribosyl)-5-amino-4-(N-succinocarboxamide)-imidazole (R04591, EC 6.3.2.6). Catalysed by phosphoribosylaminoimidazole-succinocarboxamide synthase: G4D55_10800.
9) 1-(5'-Phosphoribosyl)-5-amino-4-(N-succinocarboxamide)-imidazole <=> 1-(5'-Phosphoribosyl)-5-amino-4-imidazolecarboxamide. 1-(5'-Phosphoribosyl)-5-amino-4-(N-succinocarboxamide)-imidazole <=> Fumarate + 1-(5'-Phosphoribosyl)-5-amino-4-imidazolecarboxamide (R04559, EC 4.3.2.2). Catalysed by adenylosuccinate lyase: G4D55_10795.
10) 1-(5'-Phosphoribosyl)-5-amino-4-imidazolecarboxamide <=> 1-(5'-Phosphoribosyl)-5-formamido-4-imidazolecarboxamide. 10-Formyltetrahydrofolate + 1-(5'-Phosphoribosyl)-5-amino-4-imidazolecarboxamide <=> Tetrahydrofolate + 1-(5'-Phosphoribosyl)-5-formamido-4-imidazolecarboxamide (R04560, EC 2.1.2.3). Catalysed by phosphoribosylaminoimidazolecarboxamide formyltransferase / IMP cyclohydrolase: purH (G4D55_00405).
11) 1-(5'-Phosphoribosyl)-5-formamido-4-imidazolecarboxamide <=> IMP. IMP + H2O <=> 1-(5'-Phosphoribosyl)-5-formamido-4-imidazolecarboxamide (R01127, EC 3.5.4.10). Catalysed by phosphoribosylaminoimidazolecarboxamide formyltransferase / IMP cyclohydrolase: purH.

Lysine biosynthesis, succinyl-DAP pathway, aspartate => lysine (module M00016, partly present)
1) L-Aspartate <=> 4-Phospho-L-aspartate. Reaction R00480 (G4D55_01865, G4D55_05310, G4D55_16140), as in step 1 of module M00527.
2) 4-Phospho-L-aspartate <=> L-Aspartate 4-semialdehyde. Reaction R02291 (G4D55_16145), as in step 2 of module M00527.
3) L-Aspartate 4-semialdehyde <=> (2S,4S)-4-Hydroxy-2,3,4,5-tetrahydrodipicolinate. Reaction R10147 (dapA, G4D55_01855), as in step 3 of module M00527.
4) (2S,4S)-4-Hydroxy-2,3,4,5-tetrahydrodipicolinate <=> 2,3,4,5-Tetrahydrodipicolinate. Reaction R04198 (dapB), as in step 4 of module M00527. Alternatively: Reaction R04199 (dapB), as in step 4 of module M00527.
5) 2,3,4,5-Tetrahydrodipicolinate <=> N-Succinyl-2-L-amino-6-oxoheptanedioate. Reaction R04365. No gene is listed for this step.
6) N-Succinyl-2-L-amino-6-oxoheptanedioate <=> N-Succinyl-LL-2,6-diaminoheptanedioate. N-Succinyl-LL-2,6-diaminoheptanedioate + 2-Oxoglutarate <=> N-Succinyl-2-L-amino-6-oxoheptanedioate + L-Glutamate (R04475, EC 2.6.1.17). Catalysed by acetylornithine/N-succinyldiaminopimelate aminotransferase: G4D55_11745.
7) N-Succinyl-LL-2,6-diaminoheptanedioate <=> LL-2,6-Diaminoheptanedioate. N-Succinyl-LL-2,6-diaminoheptanedioate + H2O <=> Succinate + LL-2,6-Diaminoheptanedioate (R02734, EC 3.5.1.18). Catalysed by succinyl-diaminopimelate desuccinylase: G4D55_01885, pepV (G4D55_10335), G4D55_19130.
8) LL-2,6-Diaminoheptanedioate <=> meso-2,6-Diaminoheptanedioate. Reaction R02735 (G4D55_01860), as in step 6 of module M00527.
9) meso-2,6-Diaminoheptanedioate <=> L-Lysine. Reaction R00451 (lysA), as in step 7 of module M00527.

Riboflavin biosynthesis, plants and bacteria, GTP => riboflavin/FMN/FAD (module M00125, partly present)
1) GTP <=> 2,5-Diamino-6-(5-phospho-D-ribosylamino)pyrimidin-4(3H)-one. GTP + 4 H2O <=> Formate + 2,5-Diamino-6-(5-phospho-D-ribosylamino)pyrimidin-4(3H)-one + 2 Orthophosphate (R00425, EC 3.5.4.25). Catalysed by 3,4-dihydroxy 2-butanone 4-phosphate synthase / GTP cyclohydrolase II: G4D55_04575.
2) 2,5-Diamino-6-(5-phospho-D-ribosylamino)pyrimidin-4(3H)-one <=> 5-Amino-6-(5'-phosphoribosylamino)uracil. 2,5-Diamino-6-(5-phospho-D-ribosylamino)pyrimidin-4(3H)-one + H2O <=> 5-Amino-6-(5'-phosphoribosylamino)uracil + Ammonia (R03459, EC 3.5.4.26). Catalysed by diaminohydroxyphosphoribosylaminopyrimidine deaminase / 5-amino-6-(5-phosphoribosylamino)uracil reductase: ribD (G4D55_04565).
3) 5-Amino-6-(5'-phosphoribosylamino)uracil <=> 5-Amino-6-(5'-phospho-D-ribitylamino)uracil. 5-Amino-6-(5'-phospho-D-ribitylamino)uracil + NADP+ <=> 5-Amino-6-(5'-phosphoribosylamino)uracil + NADPH + H+ (R03458, EC 1.1.1.193). Catalysed by diaminohydroxyphosphoribosylaminopyrimidine deaminase / 5-amino-6-(5-phosphoribosylamino)uracil reductase: ribD.
4) 5-Amino-6-(5'-phospho-D-ribitylamino)uracil <=> 5-Amino-6-(1-D-ribitylamino)uracil. Reaction R07280. No gene is listed for this step.
5) New starting compound: D-Ribulose 5-phosphate <=> L-3,4-Dihydroxybutan-2-one 4-phosphate. D-Ribulose 5-phosphate <=> L-3,4-Dihydroxybutan-2-one 4-phosphate + Formate (R07281, EC 4.1.99.12). Catalysed by 3,4-dihydroxy 2-butanone 4-phosphate synthase / GTP cyclohydrolase II: G4D55_04575.
6) 5-Amino-6-(1-D-ribitylamino)uracil + L-3,4-Dihydroxybutan-2-one 4-phosphate <=> 6,7-Dimethyl-8-(D-ribityl)lumazine. 5-Amino-6-(1-D-ribitylamino)uracil + L-3,4-Dihydroxybutan-2-one 4-phosphate <=> 6,7-Dimethyl-8-(D-ribityl)lumazine + 2 H2O + Orthophosphate (R04457, EC 2.5.1.78). Catalysed by 6,7-dimethyl-8-ribityllumazine synthase: G4D55_04580.
7) 6,7-Dimethyl-8-(D-ribityl)lumazine <=> Riboflavin. 2 6,7-Dimethyl-8-(D-ribityl)lumazine <=> Riboflavin + 5-Amino-6-(1-D-ribitylamino)uracil (R00066, EC 2.5.1.9). Catalysed by riboflavin synthase: ribE (G4D55_04570).
8) Riboflavin <=> FMN. ATP + Riboflavin <=> ADP + FMN (R00549, EC 2.7.1.26). Catalysed by riboflavin kinase / FMN adenylyltransferase: G4D55_10680.
9) FMN <=> FAD. ATP + FMN <=> Diphosphate + FAD (R00161, EC 2.7.7.2). Catalysed by riboflavin kinase / FMN adenylyltransferase: G4D55_10680.

Methionine biosynthesis, aspartate => homoserine => methionine (module M00017, partly present)
1) L-Aspartate <=> 4-Phospho-L-aspartate. Reaction R00480 (G4D55_01865, G4D55_05310, G4D55_16140), as in step 1 of module M00527.
2) 4-Phospho-L-aspartate <=> L-Aspartate 4-semialdehyde. Reaction R02291 (G4D55_16145), as in step 2 of module M00527.
3) L-Aspartate 4-semialdehyde <=> L-Homoserine. Reaction R01773 (G4D55_16135), as in step 3 of module M00018. Alternatively: Reaction R01775 (G4D55_16135), as in step 3 of module M00018.
4) L-Homoserine <=> O-Succinyl-L-homoserine. Succinyl-CoA + L-Homoserine <=> CoA + O-Succinyl-L-homoserine (R01777, EC 2.3.1.46). Catalysed by homoserine O-succinyltransferase/O-acetyltransferase: G4D55_11885.
5) O-Succinyl-L-homoserine <=> L-Cystathionine. Reaction R03260. No gene is listed for this step.
6) From the product of step 3: L-Homoserine <=> O-Phospho-L-homoserine. Reaction R01771 (G4D55_16125), as in step 4 of module M00018.
7) O-Phospho-L-homoserine <=> L-Cystathionine. Reaction R13363. No gene is listed for this step.
8) L-Cystathionine <=> L-Homocysteine. L-Cystathionine + H2O <=> L-Homocysteine + Ammonia + Pyruvate (R01286, EC 4.4.1.13). Catalysed by cysteine-S-conjugate beta-lyase: G4D55_02255, G4D55_02720, G4D55_09450, G4D55_12890, G4D55_13335, G4D55_20545.
9) L-Homocysteine <=> L-Methionine. 5-Methyltetrahydrofolate + L-Homocysteine <=> Tetrahydrofolate + L-Methionine (R00946, EC 2.1.1.13). Catalysed by 5-methyltetrahydrofolate--homocysteine methyltransferase: G4D55_15790; methionine synthase / methylenetetrahydrofolate reductase (NADH): G4D55_15785.

Heme biosynthesis, plants and bacteria, glutamate => heme (module M00121, partly present)
1) L-Glutamate <=> L-Glutamyl-tRNA(Glu). tRNA(Glu) + L-Glutamate + ATP <=> L-Glutamyl-tRNA(Glu) + Diphosphate + AMP (R05578, EC 6.1.1.24). Catalysed by nondiscriminating glutamyl-tRNA synthetase: G4D55_15115.
2) L-Glutamyl-tRNA(Glu) <=> (S)-4-Amino-5-oxopentanoate. L-Glutamyl-tRNA(Glu) + NADPH + H+ <=> (S)-4-Amino-5-oxopentanoate + tRNA(Glu) + NADP+ (R04109, EC 1.2.1.70). Catalysed by glutamyl-tRNA reductase: hemA (G4D55_09750).
3) (S)-4-Amino-5-oxopentanoate <=> 5-Aminolevulinate. 5-Aminolevulinate <=> (S)-4-Amino-5-oxopentanoate (R02272, EC 5.4.3.8). Catalysed by glutamate-1-semialdehyde 2,1-aminomutase: hemL (G4D55_09770).
4) 5-Aminolevulinate <=> Porphobilinogen. 2 5-Aminolevulinate <=> Porphobilinogen + 2 H2O (R00036, EC 4.2.1.24). Catalysed by porphobilinogen synthase: hemB (G4D55_09765).
5) Porphobilinogen <=> Hydroxymethylbilane. 4 Porphobilinogen + H2O <=> Hydroxymethylbilane + 4 Ammonia (R00084, EC 2.5.1.61). Catalysed by hydroxymethylbilane synthase: hemC (G4D55_09755).
6) Hydroxymethylbilane <=> Uroporphyrinogen III. Hydroxymethylbilane <=> Uroporphyrinogen III + H2O (R03165, EC 4.2.1.75). Catalysed by uroporphyrinogen III methyltransferase / synthase: cobA (G4D55_09760).
7) Uroporphyrinogen III <=> Coproporphyrinogen III. Uroporphyrinogen III <=> Coproporphyrinogen III + 4 CO2 (R03197, EC 4.1.1.37). Catalysed by uroporphyrinogen decarboxylase: G4D55_02025, G4D55_02030.
8) Coproporphyrinogen III <=> Protoporphyrinogen IX. Reaction R03220 or R06895. No gene is listed for this step.
9) Protoporphyrinogen IX <=> Protoporphyrin. Protoporphyrinogen IX + 3 Quinone <=> Protoporphyrin + 3 Hydroquinone (R09489, EC 1.3.5.3). Catalysed by menaquinone-dependent protoporphyrinogen oxidase: G4D55_02785, G4D55_13310.
10) Protoporphyrin <=> Heme. Reaction R00310. No gene is listed for this step.

C5 isoprenoid biosynthesis, non-mevalonate pathway (module M00096, partly present)
1) D-Glyceraldehyde 3-phosphate + Pyruvate <=> 1-Deoxy-D-xylulose 5-phosphate. Pyruvate + D-Glyceraldehyde 3-phosphate <=> 1-Deoxy-D-xylulose 5-phosphate + CO2 (R05636, EC 2.2.1.7). Catalysed by 1-deoxy-D-xylulose-5-phosphate synthase: dxs (G4D55_10725).
2) 1-Deoxy-D-xylulose 5-phosphate <=> 2-C-Methyl-D-erythritol 4-phosphate. 2-C-Methyl-D-erythritol 4-phosphate + NADP+ <=> 1-Deoxy-D-xylulose 5-phosphate + NADPH + H+ (R05688, EC 1.1.1.267). Catalysed by 1-deoxy-D-xylulose-5-phosphate reductoisomerase: G4D55_10250.
3) 2-C-Methyl-D-erythritol 4-phosphate <=> 4-(Cytidine 5'-diphospho)-2-C-methyl-D-erythritol. 2-C-Methyl-D-erythritol 4-phosphate + CTP <=> 4-(Cytidine 5'-diphospho)-2-C-methyl-D-erythritol + Diphosphate (R05633, EC 2.7.7.60). Catalysed by 2-C-methyl-D-erythritol 4-phosphate cytidylyltransferase: ispD (G4D55_02590).
4) 4-(Cytidine 5'-diphospho)-2-C-methyl-D-erythritol <=> 2-Phospho-4-(cytidine 5'-diphospho)-2-C-methyl-D-erythritol. 4-(Cytidine 5'-diphospho)-2-C-methyl-D-erythritol + ATP <=> 2-Phospho-4-(cytidine 5'-diphospho)-2-C-methyl-D-erythritol + ADP (R05634, EC 2.7.1.148). Catalysed by 4-diphosphocytidyl-2-C-methyl-D-erythritol kinase: G4D55_00630.
5) 2-Phospho-4-(cytidine 5'-diphospho)-2-C-methyl-D-erythritol <=> 2-C-Methyl-D-erythritol 2,4-cyclodiphosphate. 2-Phospho-4-(cytidine 5'-diphospho)-2-C-methyl-D-erythritol <=> 2-C-Methyl-D-erythritol 2,4-cyclodiphosphate + CMP (R05637, EC 4.6.1.12). Catalysed by 2-C-methyl-D-erythritol 2,4-cyclodiphosphate synthase: G4D55_20240.
6) 2-C-Methyl-D-erythritol 2,4-cyclodiphosphate <=> 1-Hydroxy-2-methyl-2-butenyl 4-diphosphate. 2-C-Methyl-D-erythritol 2,4-cyclodiphosphate + 2 Reduced ferredoxin <=> 1-Hydroxy-2-methyl-2-butenyl 4-diphosphate + H2O + 2 Oxidized ferredoxin (R08689, EC 1.17.7.1). Catalysed by (E)-4-hydroxy-3-methylbut-2-enyl-diphosphate synthase: ispG (G4D55_10955). Alternatively: 1-Hydroxy-2-methyl-2-butenyl 4-diphosphate + H2O + Oxidized flavodoxin <=> 2-C-Methyl-D-erythritol 2,4-cyclodiphosphate + Reduced flavodoxin (R10859, EC 1.17.7.3). Catalysed by (E)-4-hydroxy-3-methylbut-2-enyl-diphosphate synthase: ispG.
7) 1-Hydroxy-2-methyl-2-butenyl 4-diphosphate <=> Isopentenyl diphosphate. 1-Hydroxy-2-methyl-2-butenyl 4-diphosphate + 2 Reduced ferredoxin + 2 H+ <=> Isopentenyl diphosphate + 2 Oxidized ferredoxin + H2O (R05884, EC 1.17.7.4). Catalysed by 4-hydroxy-3-methylbut-2-en-1-yl diphosphate reductase: ispH (G4D55_10975).
8) Isopentenyl diphosphate <=> Dimethylallyl diphosphate. Reaction R01123. No gene is listed for this step.

Citrate cycle (TCA cycle, Krebs cycle) (module M00009, partly present)
1) Acetyl-CoA + Oxaloacetate <=> Citrate. Reaction R00351 (G4D55_13960), as in step 1 of module M00010.
2) Citrate <=> Isocitrate. Reaction R01325 (G4D55_13965), as in step 2 of module M00010. Then: Reaction R01900 (G4D55_13965), as in step 2 of module M00010. Alternatively: Reaction R01324 (G4D55_13965), as in step 2 of module M00010.
3) Isocitrate <=> 2-Oxoglutarate. Reaction R00709 (G4D55_13955), as in step 3 of module M00010.
4) 2-Oxoglutarate + Enzyme N6-(lipoyl)lysine => [Dihydrolipoyllysine-residue succinyltransferase] S-succinyldihydrolipoyllysine. Reaction R00621 then R03316 or R01700. No gene is listed for this step.
5) [Dihydrolipoyllysine-residue succinyltransferase] S-succinyldihydrolipoyllysine => Succinyl-CoA + Enzyme N6-(dihydrolipoyl)lysine. Reaction R02570. No gene is listed for this step.
6) Enzyme N6-(dihydrolipoyl)lysine <=> Enzyme N6-(lipoyl)lysine. Reaction R07618. No gene is listed for this step.
7) Succinyl-CoA <=> Succinate. Reaction R00405 or R00432 or R00727 or R10343. No gene is listed for this step.
8) Succinate <=> Fumarate. Quinone + Succinate <=> Hydroquinone + Fumarate (R02164, EC 1.3.5.1). Catalysed by succinate dehydrogenase membrane anchor subunit: G4D55_02795.
9) Fumarate <=> (S)-Malate. (S)-Malate <=> Fumarate + H2O (R01082, EC 4.2.1.2). Catalysed by fumarate hydratase, class II: fumC (G4D55_07030).
10) (S)-Malate <=> Oxaloacetate. Reaction R00342 or R00361. No gene is listed for this step.

De novo pyrimidine biosynthesis, glutamine (+ PRPP) => UMP (module M00051, partly present)
1) L-Glutamine <=> Carbamoyl phosphate. 2 ATP + L-Glutamine + HCO3- + H2O <=> 2 ADP + Orthophosphate + L-Glutamate + Carbamoyl phosphate (R00575, EC 6.3.5.5). Catalysed by carbamoyl-phosphate synthase large subunit: carB (G4D55_12060), carB (G4D55_12090); carbamoyl-phosphate synthase small subunit: carA (G4D55_12065), carA (G4D55_12095).
2) Carbamoyl phosphate <=> N-Carbamoyl-L-aspartate. Carbamoyl phosphate + L-Aspartate <=> Orthophosphate + N-Carbamoyl-L-aspartate (R01397, EC 2.1.3.2). Catalysed by aspartate carbamoyltransferase catalytic subunit: G4D55_12105.
3) N-Carbamoyl-L-aspartate <=> (S)-Dihydroorotate. (S)-Dihydroorotate + H2O <=> N-Carbamoyl-L-aspartate (R01993, EC 3.5.2.3). Catalysed by dihydroorotase: G4D55_12100.
4) (S)-Dihydroorotate <=> Orotate. (S)-Dihydroorotate + NAD+ <=> Orotate + H+ + NADH (R01869, EC 1.3.1.14). Catalysed by dihydroorotate dehydrogenase electron transfer subunit: G4D55_12085; dihydroorotate dehydrogenase (NAD+) catalytic subunit: G4D55_12080.
5) Orotate + 5-Phospho-alpha-D-ribose 1-diphosphate <=> Orotidine 5'-phosphate. Orotidine 5'-phosphate + Diphosphate <=> Orotate + 5-Phospho-alpha-D-ribose 1-diphosphate (R01870, EC 2.4.2.10). Catalysed by orotate phosphoribosyltransferase: G4D55_12070.
6) Orotidine 5'-phosphate <=> UMP. Orotidine 5'-phosphate <=> UMP + CO2 (R00965, EC 4.1.1.23). Catalysed by orotidine-5'-phosphate decarboxylase: pyrF (G4D55_12075).

Pimeloyl-ACP biosynthesis, BioC-BioH pathway, malonyl-ACP => pimeloyl-ACP (module M00572, partly present)
1) Malonyl-[acyl-carrier protein] <=> Malonyl-[acp] methyl ester. Reaction R09543. No gene is listed for this step.
2) Malonyl-[acp] methyl ester <=> 3-Ketoglutaryl-[acp] methyl ester. Malonyl-[acp] methyl ester + Malonyl-[acyl-carrier protein] <=> 3-Ketoglutaryl-[acp] methyl ester + CO2 + Acyl-carrier protein (R10115, EC 2.3.1.179). Catalysed by 3-oxoacyl-[acyl-carrier-protein] synthase II: fabF.
3) 3-Ketoglutaryl-[acp] methyl ester <=> 3-Hydroxyglutaryl-[acp] methyl ester. 3-Ketoglutaryl-[acp] methyl ester + NADPH + H+ <=> 3-Hydroxyglutaryl-[acp] methyl ester + NADP+ (R10116, EC 1.1.1.100). Catalysed by 3-oxoacyl-[acyl-carrier protein] reductase: fabG.
4) 3-Hydroxyglutaryl-[acp] methyl ester <=> Enoylglutaryl-[acp] methyl ester. 3-Hydroxyglutaryl-[acp] methyl ester <=> Enoylglutaryl-[acp] methyl ester + H2O (R10117, EC 4.2.1.59). Catalysed by 3-hydroxyacyl-[acyl-carrier-protein] dehydratase: fabZ.
5) Enoylglutaryl-[acp] methyl ester <=> Glutaryl-[acp] methyl ester. Reaction R10118. No gene is listed for this step.
6) Glutaryl-[acp] methyl ester <=> 3-Ketopimeloyl-[acp] methyl ester. Glutaryl-[acp] methyl ester + Malonyl-[acyl-carrier protein] <=> 3-Ketopimeloyl-[acp] methyl ester + CO2 + Acyl-carrier protein (R10119, EC 2.3.1.179). Catalysed by 3-oxoacyl-[acyl-carrier-protein] synthase II: fabF.
7) 3-Ketopimeloyl-[acp] methyl ester <=> 3-Hydroxypimeloyl-[acp] methyl ester. 3-Ketopimeloyl-[acp] methyl ester + NADPH + H+ <=> 3-Hydroxypimeloyl-[acp] methyl ester + NADP+ (R10120, EC 1.1.1.100). Catalysed by 3-oxoacyl-[acyl-carrier protein] reductase: fabG.
8) 3-Hydroxypimeloyl-[acp] methyl ester <=> Enoylpimeloyl-[acp] methyl ester. 3-Hydroxypimeloyl-[acp] methyl ester <=> Enoylpimeloyl-[acp] methyl ester + H2O (R10121, EC 4.2.1.59). Catalysed by 3-hydroxyacyl-[acyl-carrier-protein] dehydratase: fabZ.
9) Enoylpimeloyl-[acp] methyl ester <=> Pimeloyl-[acyl-carrier protein] methyl ester. Reaction R10122. No gene is listed for this step.
10) Pimeloyl-[acyl-carrier protein] methyl ester <=> Pimeloyl-[acyl-carrier protein]. Reaction R09725. No gene is listed for this step.

Shikimate pathway, phosphoenolpyruvate + erythrose-4P => chorismate (module M00022, partly present)
1) Phosphoenolpyruvate + D-Erythrose 4-phosphate <=> 2-Dehydro-3-deoxy-D-arabino-heptonate 7-phosphate. Phosphoenolpyruvate + D-Erythrose 4-phosphate + H2O <=> 2-Dehydro-3-deoxy-D-arabino-heptonate 7-phosphate + Orthophosphate (R01826, EC 2.5.1.54). Catalysed by 3-deoxy-7-phosphoheptulonate synthase: aroF (G4D55_00330), aroF (G4D55_10535).
2) 2-Dehydro-3-deoxy-D-arabino-heptonate 7-phosphate <=> 3-Dehydroquinate. 2-Dehydro-3-deoxy-D-arabino-heptonate 7-phosphate <=> 3-Dehydroquinate + Orthophosphate (R03083, EC 4.2.3.4). Catalysed by 3-dehydroquinate synthase: aroB (G4D55_00340).
3) 3-Dehydroquinate <=> 3-Dehydroshikimate. 3-Dehydroquinate <=> 3-Dehydroshikimate + H2O (R03084, EC 4.2.1.10). Catalysed by 3-dehydroquinate dehydratase I: G4D55_10580; 3-dehydroquinate dehydratase II: G4D55_19485.
4) 3-Dehydroshikimate <=> Shikimate. Reaction R02413. No gene is listed for this step.
5) Shikimate <=> Shikimate 3-phosphate. Reaction R02412. No gene is listed for this step.
6) Shikimate 3-phosphate <=> 5-O-(1-Carboxyvinyl)-3-phosphoshikimate. Phosphoenolpyruvate + Shikimate 3-phosphate <=> Orthophosphate + 5-O-(1-Carboxyvinyl)-3-phosphoshikimate (R03460, EC 2.5.1.19). Catalysed by 3-phosphoshikimate 1-carboxyvinyltransferase: aroA (G4D55_00325).
7) 5-O-(1-Carboxyvinyl)-3-phosphoshikimate <=> Chorismate. 5-O-(1-Carboxyvinyl)-3-phosphoshikimate <=> Chorismate + Orthophosphate (R01714, EC 4.2.3.5). Catalysed by chorismate synthase: aroC (G4D55_00335).

Thiamine biosynthesis, prokaryotes, AIR (+ DXP/tyrosine) => TMP/TPP (module M00127, partly present)
1) Sulfur-carrier protein <=> Adenylyl-[sulfur-carrier protein]. Reaction R07459. No gene is listed for this step.
2) Adenylyl-[sulfur-carrier protein] <=> Thiocarboxy-[sulfur-carrier protein]. [Enzyme]-S-sulfanylcysteine + Adenylyl-[sulfur-carrier protein] + Reduced acceptor <=> AMP + Thiocarboxy-[sulfur-carrier protein] + [Enzyme]-cysteine + Acceptor (R07461, EC 2.8.1.4). Catalysed by tRNA uracil 4-sulfurtransferase: thiI (G4D55_10075).
3) New starting compound: L-Tyrosine <=> Iminoglycine. L-Tyrosine + S-Adenosyl-L-methionine + Reduced acceptor <=> Iminoglycine + 4-Cresol + 5'-Deoxyadenosine + L-Methionine + Acceptor (R10246, EC 4.1.99.19). Catalysed by 2-iminoacetate synthase: hydG (G4D55_20705).
